One subsystem of Path2Models BMID000000140572, a genome-scale metabolic model of Dehalogenimonas lykanthroporepellens (strain ATCC BAA-1523 / JCM 15061 / BL-DC-9): 10 reactions and 16 genes.
The model assigns no subsystems; reactions are grouped by the KEGG pathway of their KEGG reaction, so a group may be only a fragment of its pathway. Arrows are two-way because the pipeline did not curate directions.

reaction | equation | compartment | EC | gene rule | PMID
L-Glutamate:ammonia ligase (ADP-forming) | H(+) + L-glutamine zwitterion + ADP + phosphate <=> NH4(+) + ATP + L-glutamate | intracellular | 6.3.1.2 | Dehly_0559 or Dehly_1485 or MetaCyc_GH8P_577_MONOMER or MetaCyc_GH8P_1534_MONOMER | -
L-Glutamate:NADP+ oxidoreductase (transaminating) | H(+) + 2-oxoglutarate + L-glutamine zwitterion + NADPH <=> NADP(+) + 2 L-glutamate | intracellular | 1.4.1.13 | Dehly_1208 or MetaCyc_GH8P_1246_MONOMER or MetaCyc_GH8P_1022_MONOMER | -
L-glutamate:NAD+ oxidoreductase (transaminating) | H(+) + NADH(2-) + 2-oxoglutarate + L-glutamine zwitterion <=> NAD(+) + 2 L-glutamate | intracellular | 1.4.1.14 | Dehly_1208 or MetaCyc_GH8P_1246_MONOMER | -
L-glutamate:NAD+ oxidoreductase (deaminating) | H2O + NAD(+) + L-glutamate <=> H(+) + NADH(2-) + NH4(+) + 2-oxoglutarate | intracellular | 1.4.1.2, 1.4.1.3, 1.4.1.4 | Dehly_1208 | -
L-Glutamate:NADP+ oxidoreductase (deaminating) | H2O + NADP(+) + L-glutamate <=> H(+) + NH4(+) + 2-oxoglutarate + NADPH | intracellular | 1.4.1.13, 1.4.1.2, 1.4.1.3, 1.4.1.4 | Dehly_1208 or MetaCyc_GH8P_1246_MONOMER or MetaCyc_GH8P_1022_MONOMER | -
L-glutamate:ferredoxin oxidoreductase (transaminating) | 2 H(+) + 2 reduced ferredoxin + 2-oxoglutarate + L-glutamine zwitterion <=> 2 oxidized ferredoxin + 2 L-glutamate | intracellular | 1.4.7.1 | MetaCyc_GH8P_144_MONOMER or MetaCyc_GH8P_1246_MONOMER | -
Nitrile aminohydrolase | 2 H2O + a nitrile <=> NH4(+) + fatty acid anion | intracellular | 3.5.5.1, 3.5.5.2, 3.5.5.5, 3.5.5.7 | MetaCyc_GH8P_917_MONOMER or MetaCyc_GH8P_1035_MONOMER | -
Carbon-dioxide:ammonia ligase (ADP-forming,carbamate-phosphorylating) | 3 H(+) + carbamoyl phosphate(2-) + 2 ADP + phosphate <=> CO(2) + NH4(+) + H2O + 2 ATP | intracellular | 6.3.4.16 | MetaCyc_GH8P_949_MONOMER or MetaCyc_GH8P_950_MONOMER | -
carbonate hydro-lyase (carbon-dioxide-forming) | H(+) + bicarbonate <=> CO(2) + H2O | intracellular | 1.6.5.4, 4.2.1.1 | Dehly_1580 or MetaCyc_GH8P_1630_MONOMER | -
nitrite:acceptor oxidoreductase | nitrite + H2O + an oxidized electron acceptor <=> nitrate + AH2 | intracellular | 1.7.99.4 | MetaCyc_GH8P_34_MONOMER or MetaCyc_GH8P_458_MONOMER | -

Subsystem: Nitrogen metabolism